One subsystem of S19_minglc_871_04-11-2021 (andreas-wagner-uzh/community-assembly-2022), a genome-scale metabolic model of an organism or community that the file does not name: 4 reactions.
The model file names no subsystems; reactions are grouped by the subsystem or pathway that their identifiers have in BiGG, VMH, KEGG or MetaCyc, so a group may be only a fragment of its pathway.

reaction | equation | compartment | EC | gene rule | PMID
R08759 | 5beta-Cholestane-3alpha,7alpha,12alpha,26-tetrol => 2 H+ + 3alpha,7alpha,12alpha-Trihydroxy-5beta-cholestan-26-al | cytosol | - | - | -
Cholate:CoA ligase (AMP-forming) | ATP + CoA + Cholate <=> PPi + AMP + Choloyl-CoA | cytosol | - | - | -
chenodeoxycholoyl-CoA hydrolase | CoA + Chenodeoxycholate <=> H2O + Chenodeoxycholoyl-CoA | cytosol | - | - | -
Chenodeoxycholate:CoA ligase (AMP-forming) | PPi + AMP + Chenodeoxycholoyl-CoA <=> ATP + CoA + Chenodeoxycholate | cytosol | - | - | -

Subsystem: Primary bile acid biosynthesis